A KEGG organism pathway
Organism: Marinobacter nauticus ATCC 49840 (Prokaryotes > Bacteria > other Gammaproteobacteria > Marinobacter)
Projected from a reference pathway through KEGG orthologs, so not all of it need apply to this organism.

## Reaction sequence 1
1) D-Fructose 6-phosphate => D-Glucosamine 6-phosphate. L-Glutamine + D-Fructose 6-phosphate <=> L-Glutamate + D-Glucosamine 6-phosphate (R00768, EC 2.6.1.16). Catalysed by glutamine---fructose-6-phosphate transaminase (isomerizing): glmS (MARHY3827).
2) D-Glucosamine 6-phosphate => alpha-D-Glucosamine 1-phosphate. alpha-D-Glucosamine 1-phosphate <=> D-Glucosamine 6-phosphate (R02060, EC 5.4.2.10). Catalysed by phosphoglucosamine mutase: glmM (MARHY3196).
3) alpha-D-Glucosamine 1-phosphate => N-Acetyl-alpha-D-glucosamine 1-phosphate. Acetyl-CoA + alpha-D-Glucosamine 1-phosphate <=> CoA + N-Acetyl-alpha-D-glucosamine 1-phosphate (R05332, EC 2.3.1.157). Catalysed by bifunctional UDP-N-acetylglucosamine pyrophosphorylase / glucosamine-1-phosphate N-acetyltransferase: glmU (MARHY3828).
4) N-Acetyl-alpha-D-glucosamine 1-phosphate => UDP-N-acetyl-alpha-D-glucosamine. UTP + N-Acetyl-alpha-D-glucosamine 1-phosphate <=> Diphosphate + UDP-N-acetyl-alpha-D-glucosamine (R00416, EC 2.7.7.23). Catalysed by bifunctional UDP-N-acetylglucosamine pyrophosphorylase / glucosamine-1-phosphate N-acetyltransferase: glmU.
5) UDP-N-acetyl-alpha-D-glucosamine => UDP-N-acetyl-3-(1-carboxyvinyl)-D-glucosamine. Phosphoenolpyruvate + UDP-N-acetyl-alpha-D-glucosamine <=> UDP-N-acetyl-3-(1-carboxyvinyl)-D-glucosamine + Orthophosphate (R00660, EC 2.5.1.7). Catalysed by UDP-N-acetylglucosamine 1-carboxyvinyltransferase: murA (MARHY2587).
6) UDP-N-acetyl-3-(1-carboxyvinyl)-D-glucosamine => UDP-N-acetylmuramate. UDP-N-acetylmuramate + NAD+ <=> UDP-N-acetyl-3-(1-carboxyvinyl)-D-glucosamine + NADH + H+ (R03191, EC 1.3.1.98). Catalysed by UDP-N-acetylmuramate dehydrogenase: murB (MARHY1572). Alternatively: UDP-N-acetylmuramate + NADP+ <=> UDP-N-acetyl-3-(1-carboxyvinyl)-D-glucosamine + NADPH + H+ (R03192, EC 1.3.1.98). Catalysed by UDP-N-acetylmuramate dehydrogenase: murB.

## Reaction sequence 2
1) D-Ribulose 5-phosphate => D-Arabinose 5-phosphate. D-Arabinose 5-phosphate <=> D-Ribulose 5-phosphate (R01530, EC 5.3.1.13). Catalysed by arabinose-5-phosphate isomerase: kdsD (MARHY2594).
2) D-Arabinose 5-phosphate => 3-Deoxy-D-manno-octulosonate 8-phosphate. 3-Deoxy-D-manno-octulosonate 8-phosphate + Orthophosphate <=> Phosphoenolpyruvate + D-Arabinose 5-phosphate + H2O (R03254, EC 2.5.1.55). Catalysed by 2-dehydro-3-deoxyphosphooctonate aldolase (KDO 8-P synthase): kdsA (MARHY2368).
3) 3-Deoxy-D-manno-octulosonate 8-phosphate => 3-Deoxy-D-manno-octulosonate. 3-Deoxy-D-manno-octulosonate 8-phosphate + H2O <=> 3-Deoxy-D-manno-octulosonate + Orthophosphate (R03350, EC 3.1.3.45). Catalysed by 3-deoxy-D-manno-octulosonate 8-phosphate phosphatase (KDO 8-P phosphatase): kdsC (MARHY2595).
4) 3-Deoxy-D-manno-octulosonate => CMP-3-deoxy-D-manno-octulosonate. CTP + 3-Deoxy-D-manno-octulosonate <=> Diphosphate + CMP-3-deoxy-D-manno-octulosonate (R03351, EC 2.7.7.38). Catalysed by 3-deoxy-manno-octulosonate cytidylyltransferase (CMP-KDO synthetase): kdsB (MARHY1570).

## Reaction sequence 3
1) D-Glucose 1-phosphate => dTDP-glucose. dTTP + D-Glucose 1-phosphate <=> Diphosphate + dTDP-glucose (R02328, EC 2.7.7.24). Catalysed by glucose-1-phosphate thymidylyltransferase: rffH (MARHY2521).
2) dTDP-glucose => dTDP-4-oxo-6-deoxy-D-glucose. dTDP-glucose <=> dTDP-4-oxo-6-deoxy-D-glucose + H2O (R06513, EC 4.2.1.46). Catalysed by dTDP-glucose 4,6-dehydratase: rffG (MARHY2523).
3) dTDP-4-oxo-6-deoxy-D-glucose <=> dTDP-4-dehydro-beta-L-rhamnose (R06514, EC 5.1.3.13). Catalysed by dTDP-4-dehydrorhamnose 3,5-epimerase: rfbC (MARHY2520).
4) dTDP-4-dehydro-beta-L-rhamnose => dTDP-L-rhamnose. dTDP-L-rhamnose + NADP+ <=> dTDP-4-dehydro-beta-L-rhamnose + NADPH + H+ (R02777, EC 1.1.1.133). Catalysed by dTDP-4-dehydrorhamnose reductase: MARHY0861, rfbD (MARHY2522).

## Reaction sequence 4
1) 1,6-Anhydro-N-acetyl-beta-muramate => N-Acetylmuramic acid 6-phosphate. ATP + 1,6-Anhydro-N-acetyl-beta-muramate + H2O <=> ADP + N-Acetylmuramic acid 6-phosphate (R12755, EC 2.7.1.170). Catalysed by anhydro-N-acetylmuramic acid kinase: MARHY0550.
2) N-Acetylmuramic acid 6-phosphate => N-Acetylmuramate. N-Acetylmuramic acid 6-phosphate + H2O <=> N-Acetylmuramate + Orthophosphate (R11785, EC 3.1.3.105). Catalysed by N-acetyl-D-muramate 6-phosphate phosphatase: gph (MARHY2417).
3) N-Acetylmuramate => N-Acetylmuramic acid alpha-1-phosphate. N-Acetylmuramate + ATP <=> N-Acetylmuramic acid alpha-1-phosphate + ADP (R11024, EC 2.7.1.221). Catalysed by N-acetylmuramate 1-kinase: MARHY3410.
4) N-Acetylmuramic acid alpha-1-phosphate => UDP-N-acetylmuramate. N-Acetylmuramic acid alpha-1-phosphate + UTP <=> UDP-N-acetylmuramate + Diphosphate (R11025, EC 2.7.7.99). Catalysed by N-acetyl-alpha-D-muramate 1-phosphate uridylyltransferase: MARHY3411.

## Reaction sequence 5
1) alpha-D-Glucose => alpha-D-Glucose 6-phosphate. ATP + alpha-D-Glucose <=> ADP + alpha-D-Glucose 6-phosphate (R01786, EC 2.7.1.2). Catalysed by glucokinase: glk (MARHY1475).
2) alpha-D-Glucose 6-phosphate => D-Glucose 1-phosphate. D-Glucose 1-phosphate <=> alpha-D-Glucose 6-phosphate (R00959, EC 5.4.2.2). Catalysed by phosphomannomutase / phosphoglucomutase: MARHY3461.
3) D-Glucose 1-phosphate => UDP-glucose. UTP + D-Glucose 1-phosphate <=> Diphosphate + UDP-glucose (R00289, EC 2.7.7.9). Catalysed by UTP--glucose-1-phosphate uridylyltransferase: galU (MARHY1623).

## Reaction sequence 6
1) UDP-glucose => UDP-glucuronate. UDP-glucose + H2O + 2 NAD+ <=> UDP-glucuronate + 2 NADH + 2 H+ (R00286, EC 1.1.1.22). Catalysed by UDPglucose 6-dehydrogenase: udg (MARHY1585).
2) UDP-glucuronate <=> UDP-D-galacturonate (R01385, EC 5.1.3.6). Catalysed by UDP-glucuronate 4-epimerase: MARHY1608.

## Reaction sequence 7 (genes listed for only part of it)
1) UDP-N-acetyl-alpha-D-glucosamine => UDP-2-acetamido-2,6-dideoxy-beta-L-arabino-hexos-4-ulose. UDP-N-acetyl-alpha-D-glucosamine <=> UDP-2-acetamido-2,6-dideoxy-beta-L-arabino-hexos-4-ulose + H2O (R09697, EC 4.2.1.115). Catalysed by UDP-N-acetylglucosamine 4,6-dehydratase: rkpL (MARHY2546).
2) UDP-2-acetamido-2,6-dideoxy-beta-L-arabino-hexos-4-ulose => UDP-4-amino-4,6-dideoxy-N-acetyl-beta-L-altrosamine. Reaction R09825. No gene is listed for this step.
3) UDP-4-amino-4,6-dideoxy-N-acetyl-beta-L-altrosamine => UDP-2,4-bis(acetamido)-2,4,6-trideoxy-beta-L-altropyranose. Reaction R09842. No gene is listed for this step.
4) UDP-2,4-bis(acetamido)-2,4,6-trideoxy-beta-L-altropyranose => 2,4-Bis(acetamido)-2,4,6-trideoxy-beta-L-altropyranose. UDP-2,4-bis(acetamido)-2,4,6-trideoxy-beta-L-altropyranose + H2O <=> 2,4-Bis(acetamido)-2,4,6-trideoxy-beta-L-altropyranose + UDP (R09834, EC 3.6.1.57). Catalysed by UDP-2,4-diacetamido-2,4,6-trideoxy-beta-L-altropyranose hydrolase: rkpO (MARHY2543).
5) 2,4-Bis(acetamido)-2,4,6-trideoxy-beta-L-altropyranose => Pseudaminic acid. Reaction R09841. No gene is listed for this step.
6) Pseudaminic acid => CMP-pseudaminic acid. Pseudaminic acid + CTP <=> CMP-pseudaminic acid + Diphosphate (R09843, EC 2.7.7.81). Catalysed by pseudaminic acid cytidylyltransferase: rkpN (MARHY2544).

## Reaction sequence 8 (genes listed for only part of it)
1) UDP-N-acetyl-alpha-D-glucosamine => UDP-N-acetyl-2-amino-2-deoxy-D-glucuronate. UDP-N-acetyl-alpha-D-glucosamine + 2 NAD+ + H2O <=> UDP-N-acetyl-2-amino-2-deoxy-D-glucuronate + 2 NADH + 2 H+ (R00421, EC 1.1.1.136). Catalysed by UDP-N-acetyl-D-glucosamine/UDP-N-acetyl-D-galactosamine dehydrogenase: wbpO (MARHY2531).
2) UDP-N-acetyl-2-amino-2-deoxy-D-glucuronate <=> UDP-N-acetyl-D-galactosaminuronic acid. Reaction R08706. No gene is listed for this step.
3) From the substrate of step 1: UDP-N-acetyl-alpha-D-glucosamine <=> UDP-N-acetyl-D-galactosamine. Reaction R00418. No gene is listed for this step.
4) UDP-N-acetyl-D-galactosamine => UDP-N-acetyl-D-galactosaminuronic acid. UDP-N-acetyl-D-galactosamine + 2 NAD+ + H2O <=> UDP-N-acetyl-D-galactosaminuronic acid + 2 NADH + 2 H+ (R06894, EC 1.1.1.-). Catalysed by UDP-N-acetyl-D-glucosamine/UDP-N-acetyl-D-galactosamine dehydrogenase: wbpO.

## Reaction sequence 9 (genes listed for only part of it)
1) D-Mannose => D-Mannose 6-phosphate. Reaction R01326. No gene is listed for this step.
2) D-Mannose 6-phosphate <=> D-Mannose 1-phosphate (R01818, EC 5.4.2.8). Catalysed by phosphomannomutase: cpsG (MARHY0366); phosphomannomutase / phosphoglucomutase: MARHY3461.
3) D-Mannose 1-phosphate => GDP-mannose. GTP + D-Mannose 1-phosphate <=> Diphosphate + GDP-mannose (R00885, EC 2.7.7.13). Catalysed by mannose-1-phosphate guanylyltransferase: cpsB (MARHY0665).

## Further reactions
* UDP-N-acetyl-alpha-D-glucosamine => UDP-2-acetamido-4-dehydro-2,6-dideoxyglucose. UDP-N-acetyl-alpha-D-glucosamine <=> UDP-2-acetamido-4-dehydro-2,6-dideoxyglucose + H2O (R10266, EC 4.2.1.135). Catalysed by UDP-N-acetylglucosamine 4,6-dehydratase: MARHY2533.
* Sedoheptulose 7-phosphate <=> D-glycero-beta-D-manno-Heptose 7-phosphate (R05645, EC 5.3.1.28). Catalysed by D-sedoheptulose 7-phosphate isomerase: yraO (MARHY0779).
* CDP-4-dehydro-6-deoxy-D-glucose => CDP-4-dehydro-3,6-dideoxy-D-glucose. CDP-4-dehydro-3,6-dideoxy-D-glucose + NAD+ + H2O <=> CDP-4-dehydro-6-deoxy-D-glucose + NADH + H+ (R03391, EC 1.17.1.1). Catalysed by CDP-4-dehydro-6-deoxyglucose reductase, E3: MARHY0393.
* CDP-4-dehydro-6-deoxy-D-glucose => CDP-4-dehydro-3,6-dideoxy-D-glucose. CDP-4-dehydro-3,6-dideoxy-D-glucose + NADP+ + H2O <=> CDP-4-dehydro-6-deoxy-D-glucose + NADPH + H+ (R03392, EC 1.17.1.1). Catalysed by CDP-4-dehydro-6-deoxyglucose reductase, E3: MARHY0393.
* Sedoheptulose 7-phosphate <=> D-glycero-alpha-D-manno-Heptose 7-phosphate (R09769, EC 5.3.1.28). Catalysed by D-sedoheptulose 7-phosphate isomerase: yraO.
* UDP-glucuronate => UDP-D-xylose. UDP-glucuronate <=> UDP-D-xylose + CO2 (R01384, EC 4.1.1.35). Catalysed by UDP-glucuronate decarboxylase: MARHY2536.
* UDP-glucose <=> UDP-alpha-D-galactose (R00291, EC 5.1.3.2). Catalysed by UDP-glucose 4-epimerase: galE (MARHY1584), MARHY1667.
* D-Glucose 1-phosphate => ADP-glucose. ATP + D-Glucose 1-phosphate <=> Diphosphate + ADP-glucose (R00948, EC 2.7.7.27). Catalysed by glucose-1-phosphate adenylyltransferase: glgC (MARHY1838).
* alpha-D-Glucose 6-phosphate <=> D-Fructose 6-phosphate (R13199, EC 5.3.1.9). Catalysed by glucose-6-phosphate isomerase: pgi (MARHY0520).
* N-Acetyl-D-glucosamine => N-Acetyl-alpha-D-glucosamine 1-phosphate. N-Acetyl-D-glucosamine + ATP <=> N-Acetyl-alpha-D-glucosamine 1-phosphate + ADP (R08968, EC 2.7.1.162, 2.7.1.-). Catalysed by N-acetylmuramate 1-kinase: MARHY3410.
* D-Fructose => D-Fructose 6-phosphate. ATP + D-Fructose <=> ADP + D-Fructose 6-phosphate (R00760, EC 2.7.1.4). Catalysed by fructokinase: MARHY1392.

The pathway described above: Biosynthesis of nucleotide sugars - Marinobacter nauticus ATCC 49840
KEGG pathway mhc01250
Class: Pathway map

## Modules complete in this genome
* CMP-KDO biosynthesis, ribulose-5P => CMP-KDO (M00063)
* UDP-Glc biosynthesis, Glc => UDP-Glc (M00549)
* dTDP-L-Rha biosynthesis, Glc-1P => dTDP-L-Rha (M00793)
* UDP-GlcNAc biosynthesis, prokaryotes, Fru-6P => UDP-GlcNAc (M00909)
* UDP-MurNAc biosynthesis, Fru-6P => UDP-MurNAc (M00995)
* UDP-GlcA/GalA biosynthesis, UDP-Glc => UDP-GlcA => UDP-GalA (M00999)
* UDP-MurNAc biosynthesis, anhMurNAc => UDP-MurNAc (M00996)
